One subsystem of iPfu, Genome-scale metabolic model of Pyrococcus furiosus Strain DSM 3638 (zhanglab/GEM-iPfu), a genome-scale metabolic model of an organism or community that the file does not name: 7 reactions and 6 genes.

1. ATP:NAD+ 2-phosphotransferase, EC 2.7.1.23
   ATP + NAD => NADP + ADP  (cytosol)
   Genes: PF1103

2. Anaerobic L-aspartate oxidase (Asp oxidase), EC 1.4.3.16
   L-Aspartic acid (Asp-L) + Fumarate <=> Succinate + Iminoaspartate  (cytosol)
   Genes: PF1976
   Evidence: PMID 12215812, 29555696
   Note: "O2 is replaced by fumarate as electron acceptor, yielding succinate, based on literature (pmid:12215812)"

3. Quinolinate synthetase (Qa synthase), EC 2.5.1.72
   Dihydroxyacetone phosphate (DHAP) + Iminoaspartate <=> 2 H2O + Phosphate + Quinolinate (Quln)  (cytosol)
   Genes: PF1977
   Evidence: PMID 29555696

4. Quinolinic acid phosphoribosyltransferase (QaPRT), EC 2.4.2.19
   Proton (H+) + 5-Phospho-alpha-D-ribose 1-diphosphate (PRPP) + Quinolinate (Quln) <=> CO2 + Diphosphate + Nicotinate D-ribonucleotide  (cytosol)
   Genes: PF1978

5. Nicotinic acid phosphoribosyltransferase (NaPRT), EC 6.3.4.21
   ADP + Phosphate + Diphosphate + Nicotinate D-ribonucleotide <=> H2O + ATP + Proton (H+) + 5-Phospho-alpha-D-ribose 1-diphosphate (PRPP) + Nicotinate  (cytosol)
   Genes: PF1904
   Evidence: PMID 29555696

6. Nicotinamide mononucleotide adenylyltransferase (NMNAT), EC 2.7.7.1, 2.7.7.18
   ATP + Proton (H+) + NMN <=> NAD + Diphosphate  (cytosol)
   Genes: PF0458

7. Nicotinic acid/Nicotinamide mononucleotide adenylyltransferase (NaMNAT), EC 2.7.7.1, 2.7.7.18
   ATP + Nicotinate D-ribonucleotide <=> Diphosphate + Deamino-NAD+  (cytosol)
   Genes: PF0458

Genes: PF1103, PF0458, PF1976, PF1904, PF1978, PF1977

Subsystem: "Nicotinate and Nicotinamide Metabolism"